Rectum.out.p_ctg.gfa.seq.fa.len.linear.fa.bin.1402 (ParkinsonLab/ChickenGIT_modeling): butanol and isobutanol biosynthesis (engineered)
Organism: an organism or community that the file does not name
17 reactions and 2 genes.

1. Ethanol:NAD+ oxidoreductase (rxn00543_c0), EC 1.1.1.1
   NAD + Ethanol ⇌ H+ + NADH + Acetaldehyde  (cytosol)
   Genes: Rectum_out_p_ctg_gfa_seq_fa_len_linear_f_172531_174447 or Rectum_out_p_ctg_gfa_seq_fa_len_linear_f_903192_902044

2. Glycerol:NAD+ oxidoreductase (rxn00763_c0), EC 1.1.1.1
   NAD + Glycerol ⇌ H+ + NADH + D-Glyceraldehyde  (cytosol)
   Genes: Rectum_out_p_ctg_gfa_seq_fa_len_linear_f_172531_174447 or Rectum_out_p_ctg_gfa_seq_fa_len_linear_f_903192_902044

3. Retinol:NAD+ oxidoreductase (rxn01530_c0), EC 1.1.1.1
   NAD + Retinol ⇌ H+ + NADH + Retinal  (cytosol)
   Genes: Rectum_out_p_ctg_gfa_seq_fa_len_linear_f_172531_174447 or Rectum_out_p_ctg_gfa_seq_fa_len_linear_f_903192_902044

4. Propane-1,3-diol:NAD+ 1-oxidoreductase (rxn01710_c0), EC 1.1.1.1
   H+ + NADH + Propanal ⇌ NAD + Optal  (cytosol)
   Genes: Rectum_out_p_ctg_gfa_seq_fa_len_linear_f_172531_174447 or Rectum_out_p_ctg_gfa_seq_fa_len_linear_f_903192_902044

5. Phenylethylalcohol:NAD+ oxidoreductase (rxn01902_c0), EC 1.1.1.1
   NAD + 2-phenylethanol ⇌ H+ + NADH + alpha-Tolualdehyde  (cytosol)
   Genes: Rectum_out_p_ctg_gfa_seq_fa_len_linear_f_172531_174447 or Rectum_out_p_ctg_gfa_seq_fa_len_linear_f_903192_902044

6. 4-Hydroxyphenylethanol:NAD+ oxidoreductase (rxn02996_c0), EC 1.1.1.1
   NAD + Tyrosol ⇌ H+ + NADH + 4-Hydroxyphenylacetaldehyde  (cytosol)
   Genes: Rectum_out_p_ctg_gfa_seq_fa_len_linear_f_172531_174447 or Rectum_out_p_ctg_gfa_seq_fa_len_linear_f_903192_902044

7. rxn03282 (rxn03282_c0), EC 1.1.1.1
   NAD + 5beta-Cholestane-3alpha,7alpha,26-triol ⇌ H+ + NADH + 3alpha,7alpha-Dihydroxy-5beta-cholestan-26-al  (cytosol)
   Genes: Rectum_out_p_ctg_gfa_seq_fa_len_linear_f_172531_174447 or Rectum_out_p_ctg_gfa_seq_fa_len_linear_f_903192_902044

8. 3,4-Dihydroxyphenylethyleneglycol:NAD+ oxidoreductase (rxn03333_c0), EC 1.1.1.1
   NAD + 3,4-Dihydroxyphenylethyleneglycol ⇌ H+ + NADH + 3,4-Dihydroxymandelaldehyde  (cytosol)
   Genes: Rectum_out_p_ctg_gfa_seq_fa_len_linear_f_172531_174447 or Rectum_out_p_ctg_gfa_seq_fa_len_linear_f_903192_902044

9. 3-Methylbutanol:NAD(P) oxidoreductase (rxn03955_c0), EC 1.1.1.1
   NAD + Isoamyl alcohol ⇌ H+ + NADH + 3-Methylbutanal  (cytosol)
   Genes: Rectum_out_p_ctg_gfa_seq_fa_len_linear_f_172531_174447 or Rectum_out_p_ctg_gfa_seq_fa_len_linear_f_903192_902044

10. 1-hydroxymethylnaphthalene:NAD+ oxidoreductase (rxn04726_c0), EC 1.1.1.1
   NAD + 1-Naphthalenemethanol ⇌ H+ + NADH + 1-Naphthaldehyde  (cytosol)
   Genes: Rectum_out_p_ctg_gfa_seq_fa_len_linear_f_172531_174447 or Rectum_out_p_ctg_gfa_seq_fa_len_linear_f_903192_902044

11. (2-naphthyl)methanol:NAD+ oxidoreductase (rxn04736_c0), EC 1.1.1.1
   NAD + (2-Naphthyl)methanol ⇌ H+ + NADH + 2-Naphthaldehyde  (cytosol)
   Genes: Rectum_out_p_ctg_gfa_seq_fa_len_linear_f_172531_174447 or Rectum_out_p_ctg_gfa_seq_fa_len_linear_f_903192_902044

12. Trichloroethanol:NAD+ oxidoreductase (rxn04908_c0), EC 1.1.1.1
   H+ + NADH + Chloral hydrate → H2O + NAD + Trichloroethanol  (cytosol)
   Genes: Rectum_out_p_ctg_gfa_seq_fa_len_linear_f_172531_174447 or Rectum_out_p_ctg_gfa_seq_fa_len_linear_f_903192_902044

13. alcophosphamide:NAD+ oxidoreductase (rxn11809_c0), EC 1.1.1.1
   H+ + NADH + Aldophosphamide ⇌ NAD + Alcophosphamide  (cytosol)
   Genes: Rectum_out_p_ctg_gfa_seq_fa_len_linear_f_172531_174447 or Rectum_out_p_ctg_gfa_seq_fa_len_linear_f_903192_902044

14. 2-phenyl-1,3-propanediol monocarbamate:NAD+ oxidoreductase (rxn11834_c0), EC 1.1.1.1
   NAD + 2-Phenyl-1,3-propanediol monocarbamate ⇌ H+ + NADH + 3-Carbamoyl-2-phenylpropionaldehyde  (cytosol)
   Genes: Rectum_out_p_ctg_gfa_seq_fa_len_linear_f_172531_174447 or Rectum_out_p_ctg_gfa_seq_fa_len_linear_f_903192_902044

15. 4-hydroxy-5-phenyltetrahydro-1,3-oxazin-2-one:NAD+ oxidoreductase (rxn11838_c0), EC 1.1.1.1
   NAD + 4-Hydroxy-5-phenyltetrahydro-1,3-oxazin-2-one ⇌ H+ + NADH + 5-Phenyl-1,3-oxazinane-2,4-dione  (cytosol)
   Genes: Rectum_out_p_ctg_gfa_seq_fa_len_linear_f_172531_174447 or Rectum_out_p_ctg_gfa_seq_fa_len_linear_f_903192_902044

16. trans-3-Chloro-2-propene-1-ol:NAD+ oxidoreductase (rxn14054_c0), EC 1.1.1.1
   NAD + trans-3-Chloro-2-propene-1-ol ⇌ H+ + NADH + 3-Chloroallyl aldehyde  (cytosol)
   Genes: Rectum_out_p_ctg_gfa_seq_fa_len_linear_f_172531_174447 or Rectum_out_p_ctg_gfa_seq_fa_len_linear_f_903192_902044

17. cis-3-Chloro-2-propene-1-ol:NAD+ oxidoreductase (rxn14089_c0), EC 1.1.1.1
   NAD + cis-3-Chloro-2-propene-1-ol ⇌ H+ + NADH + cis-3-Chloroallyl aldehyde  (cytosol)
   Genes: Rectum_out_p_ctg_gfa_seq_fa_len_linear_f_172531_174447 or Rectum_out_p_ctg_gfa_seq_fa_len_linear_f_903192_902044

Genes: Rectum_out_p_ctg_gfa_seq_fa_len_linear_f_172531_174447, Rectum_out_p_ctg_gfa_seq_fa_len_linear_f_903192_902044